Nucleotide Salvage Pathway in an organism or community that the file does not name
Subsystem of 1167_or_mb1_mdr_rdr_dp_mb2_lib_bz_fix (JorgeAEP/JorgeEspejel_MasterThesis), a genome-scale metabolic model of an organism or community that the file does not name. It holds 102 reactions and 63 genes.
The model file names no subsystems; reactions are grouped by the subsystem or pathway that their identifiers have in BiGG, VMH, KEGG or MetaCyc, so a group may be only a fragment of its pathway.

1. Adenylate kinase, EC 2.7.4.3
   AMP + ATP ⇌ 2 ADP  (cytosol)
   Genes: BDLOJB_01884

2. Adentylate kinase (GTP), EC 2.7.4.10, 2.7.4.4
   AMP + GTP ⇌ ADP + GDP  (cytosol)
   Genes: BDLOJB_02238

3. Adenylate cyclase, EC 4.6.1.1
   ATP → CAMP + Diphosphate  (cytosol)
   Genes: BDLOJB_00228 or BDLOJB_00657

4. 3',5'-cyclic-nucleotide phosphodiesterase, EC 3.1.4.17, 3.1.4.53
   CAMP + H2O → AMP + H+  (cytosol)
   Genes: BDLOJB_02706 or BDLOJB_04886

5. ADPribose diphosphatase, EC 3.6.1.13
   ADPribose + H2O → AMP + 2 H+ + Alpha-D-Ribose 5-phosphate  (cytosol)
   Genes: BDLOJB_02251

6. Ap4A synthetase, EC 2.7.7
   2 ATP + H+ → P1,P4-Bis(5'-adenosyl) tetraphosphate + Diphosphate  (cytosol)
   Genes: BDLOJB_02527 or BDLOJB_03506

7. Ap4A hydrolase, EC 3.6.1.41
   P1,P4-Bis(5'-adenosyl) tetraphosphate + H2O → 2 ADP + 2 H+  (cytosol)

8. ATP amine hydrolysis (spontaneous), EC 3.5.4.17, 3.5.4.18
   ATP + H2O + H+ → ITP + Ammonium  (cytosol)
   Genes: none (spontaneous)

9. Nucleoside-triphosphatase (ITP), EC 3.6.1.5
   H2O + ITP → H+ + IDP + Phosphate  (cytosol)
   Genes: BDLOJB_02020

10. Nucleoside triphosphate pyrophosphorylase (itp), EC 3.6.1.-, 3.6.1.8, 3.6.1.9
   H2O + ITP → H+ + IMP + Diphosphate  (cytosol)
   Genes: BDLOJB_04103 or BDLOJB_04231

11. 5'-nucleotidase (IMP), EC 3.1.3.5, 3.1.3.99
   H2O + IMP → Inosine + Phosphate  (cytosol)
   Genes: BDLOJB_02925 or BDLOJB_04411

12. Purine-nucleoside phosphorylase (Inosine), EC 2.4.2.1, 2.4.2.15
   Inosine + Phosphate ⇌ Hypoxanthine + Alpha-D-Ribose 1-phosphate  (cytosol)
   Genes: BDLOJB_04953

13. Hypoxanthine dehydrogenase, EC 1.17.1.4
   H2O + Hypoxanthine + NAD+ → H+ + NADH + Xanthine  (cytosol)
   Genes: BDLOJB_00471 or BDLOJB_00473 or BDLOJB_00476 or (BDLOJB_00471 and BDLOJB_00473)

14. Purine-nucleoside phosphorylase (Xanthosine), EC 2.4.2.-, 2.4.2.1
   Phosphate + Xanthosine ⇌ Alpha-D-Ribose 1-phosphate + Xanthine  (cytosol)
   Genes: BDLOJB_04953

15. Purine-nucleoside phosphorylase (Adenosine), EC 2.4.2.1
   Adenosine + Phosphate ⇌ Adenine + Alpha-D-Ribose 1-phosphate  (cytosol)
   Genes: BDLOJB_04953

16. Adenine phosphoribosyltransferase, EC 2.4.2.7, 2.4.2.8
   Adenine + 5-Phospho-alpha-D-ribose 1-diphosphate → AMP + Diphosphate  (cytosol)
   Genes: BDLOJB_04844

17. Purine-nucleoside phosphorylase (Deoxyadenosine), EC 2.4.2.1
   Deoxyadenosine + Phosphate ⇌ 2-Deoxy-D-ribose 1-phosphate + Adenine  (cytosol)
   Genes: BDLOJB_04953

18. Purine-nucleoside phosphorylase (Deoxyguanosine), EC 2.4.2.1, 2.4.2.4
   Deoxyguanosine + Phosphate ⇌ 2-Deoxy-D-ribose 1-phosphate + Guanine  (cytosol)
   Genes: BDLOJB_04953

19. Guanine phosphoribosyltransferase, EC 2.4.2.22, 2.4.2.7, 2.4.2.8
   Guanine + 5-Phospho-alpha-D-ribose 1-diphosphate → GMP + Diphosphate  (cytosol)
   Genes: BDLOJB_01885

20. Guanylate kinase (GMP:ATP), EC 2.7.4.8
   ATP + GMP ⇌ ADP + GDP  (cytosol)
   Genes: BDLOJB_02238

21. 5'-nucleotidase (GMP), EC 3.1.3.5
   GMP + H2O → Guanosine + Phosphate  (cytosol)
   Genes: BDLOJB_02925 or BDLOJB_04410 or BDLOJB_04411

22. Purine-nucleoside phosphorylase (Guanosine), EC 2.4.2.1, 2.4.2.15
   Guanosine + Phosphate ⇌ Guanine + Alpha-D-Ribose 1-phosphate  (cytosol)
   Genes: BDLOJB_04953

23. Xanthine dehydrogenase, EC 1.17.1.4
   H2O + NAD+ + Xanthine → H+ + NADH + Urate  (cytosol)
   Genes: BDLOJB_00476 or (BDLOJB_00471 and BDLOJB_00473)

24. Xanthine phosphoribosyltransferase, EC 2.4.2.22, 2.4.2.8
   5-Phospho-alpha-D-ribose 1-diphosphate + Xanthine → Diphosphate + Xanthosine 5'-phosphate  (cytosol)

25. 5'-nucleotidase (XMP), EC 3.1.3.5
   H2O + Xanthosine 5'-phosphate → Phosphate + Xanthosine  (cytosol)
   Genes: BDLOJB_02925 or BDLOJB_04410 or BDLOJB_04411

26. Hypoxanthine phosphoribosyltransferase (Hypoxanthine), EC 2.4.2.8
   Hypoxanthine + 5-Phospho-alpha-D-ribose 1-diphosphate → IMP + Diphosphate  (cytosol)
   Genes: BDLOJB_01885

27. Cytosine deaminase, EC 3.5.4.1
   Cytosine + H2O + H+ → Ammonium + Uracil  (cytosol)
   Genes: BDLOJB_03035 or BDLOJB_04682

28. Uracil phosphoribosyltransferase, EC 2.4.2.9
   5-Phospho-alpha-D-ribose 1-diphosphate + Uracil → Diphosphate + UMP  (cytosol)
   Genes: BDLOJB_00732 or BDLOJB_01442 or BDLOJB_02531

29. 5'-nucleotidase (UMP), EC 3.1.3.5
   H2O + UMP → Phosphate + Uridine  (cytosol)
   Genes: BDLOJB_01875 or BDLOJB_02925 or BDLOJB_04410 or BDLOJB_04411

30. Uridine kinase  ATPUridine, EC 2.7.1.213, 2.7.1.48
   ATP + Uridine → ADP + H+ + UMP  (cytosol)
   Genes: BDLOJB_01394

31. UMP kinase, EC 2.7.4.14, 2.7.4.22, 2.7.4.4
   ATP + UMP ⇌ ADP + UDP  (cytosol)
   Genes: BDLOJB_02078 or BDLOJB_05063

32. Uridine kinase (GTP:Uridine), EC 2.7.1.48
   GTP + Uridine → GDP + H+ + UMP  (cytosol)
   Genes: BDLOJB_01394

33. Cytidylate kinase (CMP), EC 2.7.4.14, 2.7.4.25
   ATP + CMP ⇌ ADP + CDP  (cytosol)
   Genes: BDLOJB_05063

34. Nucleoside-diphosphate kinase (ATP:CDP), EC 2.7.4.6
   ATP + CDP ⇌ ADP + CTP  (cytosol)
   Genes: BDLOJB_01291

35. Nucleoside-triphosphatase (CTP), EC 3.6.1.15, 3.6.1.5
   CTP + H2O → CDP + H+ + Phosphate  (cytosol)
   Genes: BDLOJB_02020 or BDLOJB_04103

36. Pyruvate kinase(4), EC 2.7.1.40
   CDP + H+ + Phosphoenolpyruvate → CTP + Pyruvate  (cytosol)
   Genes: BDLOJB_02636

37. Nucleoside triphosphate pyrophosphorylase (ctp), EC 3.6.1.65, 3.6.1.8, 3.6.1.9
   CTP + H2O → CMP + H+ + Diphosphate  (cytosol)
   Genes: BDLOJB_04231

38. Ribonucleoside triphosphate reductase  CTP, EC 1.17.4.2
   CTP + Reduced thioredoxin → DCTP + H2O + Oxidized thioredoxin  (cytosol)
   Genes: BDLOJB_00910

39. DCTP deaminase, EC 3.5.4.13
   DCTP + H2O + H+ → DUTP + Ammonium  (cytosol)
   Genes: BDLOJB_02037

40. DUTP diphosphatase, EC 3.6.1.-, 3.6.1.23, 3.6.1.9
   DUTP + H2O → DUMP + H+ + Diphosphate  (cytosol)
   Genes: BDLOJB_02550

41. 5'-nucleotidase (dUMP), EC 3.1.3.5, 3.1.3.89
   DUMP + H2O → Deoxyuridine + Phosphate  (cytosol)
   Genes: BDLOJB_01875 or BDLOJB_02925 or BDLOJB_04410 or BDLOJB_02091

42. Deoxyuridine kinase (ATP:Deoxyuridine), EC 2.7.1.145, 2.7.1.21
   ATP + Deoxyuridine → ADP + DUMP + H+  (cytosol)
   Genes: BDLOJB_02091

43. Thymidylate synthase, EC 2.1.1.45
   DUMP + 5,10-Methylenetetrahydrofolate → 7,8-Dihydrofolate + DTMP  (cytosol)
   Genes: BDLOJB_02972

44. DTMP kinase, EC 2.7.4.12, 2.7.4.13, 2.7.4.9
   ATP + DTMP ⇌ ADP + DTDP  (cytosol)

45. Nucleoside-diphosphate kinase (ATP:dTDP), EC 2.7.4.6
   ATP + DTDP ⇌ ADP + DTTP  (cytosol)
   Genes: BDLOJB_01291

46. Nucleoside triphosphate pyrophosphorylase (dttp), EC 3.6.1.19, 3.6.1.9
   DTTP + H2O → DTMP + H+ + Diphosphate  (cytosol)
   Genes: BDLOJB_00327 or BDLOJB_04231 or BDLOJB_05026

47. 5'-nucleotidase (dTMP), EC 3.1.3.35, 3.1.3.5, 3.1.3.89
   DTMP + H2O → Phosphate + Thymidine  (cytosol)
   Genes: BDLOJB_01875 or BDLOJB_02925 or BDLOJB_04410

48. Thymidine kinase (ATP:thymidine), EC 2.7.1.145, 2.7.1.21
   ATP + Thymidine → ADP + DTMP + H+  (cytosol)
   Genes: BDLOJB_02091

49. Uridylate kinase (dUMP), EC 2.7.4.13, 2.7.4.4, 2.7.4.9
   ATP + DUMP ⇌ ADP + DUDP  (cytosol)
   Genes: BDLOJB_02078

50. Nucleoside-diphosphate kinase (ATP:dUDP), EC 2.7.4.6
   ATP + DUDP ⇌ ADP + DUTP  (cytosol)
   Genes: BDLOJB_01291

51. Nucleoside-diphosphate kinase (ATP:dCDP), EC 2.7.4.6
   ATP + DCDP ⇌ ADP + DCTP  (cytosol)
   Genes: BDLOJB_01291

52. Nucleoside triphosphate pyrophosphorylase (dctp), EC 3.6.1.12, 3.6.1.65, 3.6.1.9
   DCTP + H2O → DCMP + H+ + Diphosphate  (cytosol)
   Genes: BDLOJB_00327 or BDLOJB_04231

53. Cytidylate kinase (dCMP), EC 2.7.4.13, 2.7.4.14, 2.7.4.25
   ATP + DCMP ⇌ ADP + DCDP  (cytosol)
   Genes: BDLOJB_05063

54. 5'-nucleotidase (dCMP), EC 3.1.3.5, 3.1.3.89
   DCMP + H2O → Deoxycytidine + Phosphate  (cytosol)
   Genes: BDLOJB_02925 or BDLOJB_04410

55. Deoxycytidine deaminase, EC 3.5.4.5
   Deoxycytidine + H2O + H+ → Deoxyuridine + Ammonium  (cytosol)
   Genes: BDLOJB_02037 or BDLOJB_03060

56. Ribonucleoside-diphosphate reductase (CDP), EC 1.17.4.1
   CDP + Reduced thioredoxin → DCDP + H2O + Oxidized thioredoxin  (cytosol)
   Genes: BDLOJB_02028 or BDLOJB_02826 or BDLOJB_03136 or BDLOJB_04501 or (BDLOJB_02028 and BDLOJB_02029) or (BDLOJB_00910 and BDLOJB_02028 and BDLOJB_02029)

57. Ribonucleoside-diphosphate reductase (CDP) (glutaredoxin)
   CDP + Glutaredoxin (reduced) → DCDP + Glutaredoxin (oxidized) + H2O  (cytosol)
   Genes: BDLOJB_02028

58. Diguanylate cyclase
   2 GTP → 2 Diphosphate + Cyclic diguanosine monophosphate  (cytosol)
   Genes: BDLOJB_00636 or BDLOJB_01247 or BDLOJB_01373 or BDLOJB_04540 or BDLOJB_04909

59. GTP amine hydrolysis (spontaneous)
   GTP + H2O + H+ → Ammonium + XTP  (cytosol)
   Genes: none (spontaneous)

60. Nucleoside triphosphate pyrophosphorylase (xtp), EC 3.6.1.-, 3.6.1.66
   H2O + XTP → H+ + Diphosphate + Xanthosine 5'-phosphate  (cytosol)
   Genes: BDLOJB_04103

61. Guanylate cyclase, EC 4.6.1.1, 4.6.1.2
   GTP → 3',5'-Cyclic GMP + Diphosphate  (cytosol)
   Genes: BDLOJB_00657 or BDLOJB_00994

62. 3',5'-cyclic-nucleotide phosphodiesterase, EC 3.1.4.17, 3.1.4.35
   3',5'-Cyclic GMP + H2O → GMP + H+  (cytosol)
   Genes: BDLOJB_03554 or BDLOJB_04886

63. Linear diguanylate phosphodiesterase
   5-Phosphoguanylyl(3->5)guanosine + H2O → 2 GMP + H+  (cytosol)

64. Nucleoside-diphosphate kinase (ATP:GDP), EC 2.7.4.6
   ATP + GDP ⇌ ADP + GTP  (cytosol)
   Genes: BDLOJB_01291

65. Nucleoside-diphosphate kinase (ATP:UDP), EC 2.7.4.6
   ATP + UDP ⇌ ADP + UTP  (cytosol)
   Genes: BDLOJB_01291

66. Nucleoside triphosphate pyrophosphorylase (utp), EC 3.6.1.8, 3.6.1.9
   H2O + UTP → H+ + Diphosphate + UMP  (cytosol)
   Genes: BDLOJB_04231 or BDLOJB_05026 or BDLOJB_04103

67. Ribonucleoside triphosphate reductase  UTP, EC 1.17.4.2
   Reduced thioredoxin + UTP → DUTP + H2O + Oxidized thioredoxin  (cytosol)
   Genes: BDLOJB_00910

68. Nicotinate-nucleotide adenylyltransferase, EC 2.7.7.1, 2.7.7.18
   ATP + H+ + Nicotinate D-ribonucleotide ⇌ Deamino-NAD+ + Diphosphate  (cytosol)
   Genes: BDLOJB_02239

69. 5'-nucleotidase (CMP), EC 3.1.3.5, 3.1.3.91
   CMP + H2O → Cytidine + Phosphate  (cytosol)
   Genes: BDLOJB_02925 or BDLOJB_04410 or BDLOJB_04411

70. Cytidine deaminase, EC 3.5.4.5
   Cytidine + H2O + H+ → Ammonium + Uridine  (cytosol)
   Genes: BDLOJB_03060

71. ATP:cytidine 5'-phosphotransferase, EC 2.7.1.213, 2.7.1.48
   ATP + Cytidine → ADP + CMP + H+  (cytosol)
   Genes: BDLOJB_01394

72. Cytidine kinase (GTP), EC 2.7.1.213, 2.7.1.48
   Cytidine + GTP → CMP + GDP + H+  (cytosol)
   Genes: BDLOJB_01394

73. 5'-nucleotidase (AMP), EC 3.1.3.5
   AMP + H2O → Adenosine + Phosphate  (cytosol)
   Genes: BDLOJB_02925 or BDLOJB_04410 or BDLOJB_04411

74. Adenosine deaminase, EC 3.5.4.4
   Adenosine + H2O + H+ → Inosine + Ammonium  (cytosol)
   Genes: BDLOJB_03035 or BDLOJB_04383 or BDLOJB_04682

75. Adenosine kinase, EC 2.7.1.20, 2.7.1.74
   Adenosine + ATP → ADP + AMP + H+  (cytosol)
   Genes: BDLOJB_02625 or BDLOJB_02984

76. Nucleoside-triphosphatase (GTP), EC 3.6.1.15, 3.6.1.5, 3.6.5.1, 3.6.5.2, 3.6.5.3, 3.6.5.4, 3.6.5.5, 3.6.5.6
   GTP + H2O → GDP + H+ + Phosphate  (cytosol)
   Genes: BDLOJB_01348 or BDLOJB_01862 or BDLOJB_02020 or BDLOJB_02419 or BDLOJB_02663 or BDLOJB_03144 or (BDLOJB_01862 and BDLOJB_03530)

77. Nucleoside triphosphate pyrophosphorylase (gtp), EC 3.6.1.-, 3.6.1.8, 3.6.1.9
   GTP + H2O → GMP + H+ + Diphosphate  (cytosol)
   Genes: BDLOJB_04231 or BDLOJB_04103

78. Nucleoside triphosphate pyrophosphorylase (atp), EC 3.6.1.8, 3.6.1.9
   ATP + H2O → AMP + H+ + Diphosphate  (cytosol)
   Genes: BDLOJB_04231

79. Pyruvate kinase(2), EC 2.7.1.40
   H+ + Phosphoenolpyruvate + UDP → Pyruvate + UTP  (cytosol)
   Genes: BDLOJB_02636

80. Pyruvate kinase(3), EC 2.7.1.40
   GDP + H+ + Phosphoenolpyruvate → GTP + Pyruvate  (cytosol)
   Genes: BDLOJB_02636

81. Ribonucleoside-diphosphate reductase (ADP), EC 1.17.4.1
   ADP + Reduced thioredoxin → DADP + H2O + Oxidized thioredoxin  (cytosol)
   Genes: BDLOJB_02028 or BDLOJB_02826 or BDLOJB_03136 or BDLOJB_04501 or (BDLOJB_02028 and BDLOJB_02029) or (BDLOJB_00910 and BDLOJB_02028 and BDLOJB_02029)

82. Deoxyadenylate kinase, EC 2.7.4.11, 2.7.4.13, 2.7.4.3
   ATP + DAMP ⇌ ADP + DADP  (cytosol)
   Genes: BDLOJB_01884

83. Nucleoside-diphosphate kinase (ATP:dADP), EC 2.7.4.6
   ATP + DADP ⇌ ADP + DATP  (cytosol)
   Genes: BDLOJB_01291

84. DATP amine hydrolysis (spontaneous)
   DATP + H2O + H+ → DITP(4-) + Ammonium  (cytosol)
   Genes: none (spontaneous)

85. Nucleoside-triphosphatase (dITP)
   DITP(4-) + H2O → DIDP; 2'-deoxyinosine-5'-diphosphate(3-) + H+ + Phosphate  (cytosol)
   Genes: BDLOJB_04103

86. Nucleoside triphosphate pyrophosphorylase (ditp), EC 3.6.1.-, 3.6.1.66
   DITP(4-) + H2O → DIMP C10H12N4O7P + H+ + Diphosphate  (cytosol)
   Genes: BDLOJB_04103 or BDLOJB_04231 or BDLOJB_04103

87. 5'-nucleotidase (dIMP)
   DIMP C10H12N4O7P + H2O → Deoxyinosine + Phosphate  (cytosol)
   Genes: BDLOJB_02925

88. Nucleoside triphosphate pyrophosphorylase (datp), EC 3.6.1.19, 3.6.1.9
   DATP + H2O → DAMP + H+ + Diphosphate  (cytosol)
   Genes: BDLOJB_00327 or BDLOJB_04231

89. 5'-nucleotidase (dAMP), EC 3.1.3.5, 3.1.3.89
   DAMP + H2O → Deoxyadenosine + Phosphate  (cytosol)
   Genes: BDLOJB_02925 or BDLOJB_04410 or BDLOJB_04411

90. Deoxyadenosine deaminase, EC 3.5.4.4
   Deoxyadenosine + H2O + H+ → Deoxyinosine + Ammonium  (cytosol)
   Genes: BDLOJB_03035 or BDLOJB_04383

91. Ribonucleoside-diphosphate reductase (ADP) (glutaredoxin)
   ADP + Glutaredoxin (reduced) → DADP + Glutaredoxin (oxidized) + H2O  (cytosol)
   Genes: BDLOJB_02028

92. Ribonucleoside-diphosphate reductase (GDP), EC 1.17.4.1
   GDP + Reduced thioredoxin → DGDP + H2O + Oxidized thioredoxin  (cytosol)
   Genes: BDLOJB_02028 or BDLOJB_02826 or BDLOJB_03136 or BDLOJB_04501 or (BDLOJB_02028 and BDLOJB_02029) or (BDLOJB_00910 and BDLOJB_02028 and BDLOJB_02029)

93. Deoxyguanylate kinase (dGMP:ATP), EC 2.7.4.12, 2.7.4.13, 2.7.4.8
   ATP + DGMP ⇌ ADP + DGDP  (cytosol)
   Genes: BDLOJB_02238

94. Nucleoside-diphosphate kinase (ATP:dGDP), EC 2.7.4.6
   ATP + DGDP ⇌ ADP + DGTP  (cytosol)
   Genes: BDLOJB_01291

95. Nucleoside triphosphate pyrophosphorylase (dgtp), EC 3.6.1.-, 3.6.1.19, 3.6.1.9
   DGTP + H2O → DGMP + H+ + Diphosphate  (cytosol)
   Genes: BDLOJB_04231 or BDLOJB_04103

96. 5'-nucleotidase (dGMP), EC 3.1.3.5, 3.1.3.89
   DGMP + H2O → Deoxyguanosine + Phosphate  (cytosol)
   Genes: BDLOJB_02925 or BDLOJB_04410 or BDLOJB_04411

97. Nucleoside triphosphate tripolyhydrolase, EC 3.1.5.1
   DGTP + H2O → Deoxyguanosine + Inorganic triphosphate  (cytosol)
   Genes: BDLOJB_03030

98. Ribonucleoside-diphosphate reductase (GDP) (glutaredoxin)
   GDP + Glutaredoxin (reduced) → DGDP + Glutaredoxin (oxidized) + H2O  (cytosol)
   Genes: BDLOJB_02028

99. Ribonucleoside-diphosphate reductase (UDP), EC 1.17.4.1
   Reduced thioredoxin + UDP → DUDP + H2O + Oxidized thioredoxin  (cytosol)
   Genes: BDLOJB_02028 or BDLOJB_02826 or BDLOJB_03136 or BDLOJB_04501 or (BDLOJB_02028 and BDLOJB_02029) or (BDLOJB_00910 and BDLOJB_02028 and BDLOJB_02029)

100. Ribonucleoside-diphosphate reductase (UDP) (glutaredoxin)
   Glutaredoxin (reduced) + UDP → DUDP + Glutaredoxin (oxidized) + H2O  (cytosol)
   Genes: BDLOJB_02028

101. Ribonucleoside triphosphate reductase  ATP, EC 1.17.4.2
   ATP + Reduced thioredoxin → DATP + H2O + Oxidized thioredoxin  (cytosol)
   Genes: BDLOJB_00910

102. Ribonucleoside triphosphate reductase  GTP, EC 1.17.4.2
   GTP + Reduced thioredoxin → DGTP + H2O + Oxidized thioredoxin  (cytosol)
   Genes: BDLOJB_00910

Genes: BDLOJB_03035, BDLOJB_04383, BDLOJB_04682, BDLOJB_01884, BDLOJB_02238, BDLOJB_00228, BDLOJB_00657, BDLOJB_02625, BDLOJB_02984, BDLOJB_02251, BDLOJB_04844, BDLOJB_02527, BDLOJB_03506, BDLOJB_03060, BDLOJB_01394, BDLOJB_05063, BDLOJB_02037, BDLOJB_00636, BDLOJB_01247, BDLOJB_01373, BDLOJB_04540, BDLOJB_04909, BDLOJB_02091, BDLOJB_02550, BDLOJB_00994, BDLOJB_01885, BDLOJB_00471, BDLOJB_00473, BDLOJB_00476, BDLOJB_01291, BDLOJB_02239, BDLOJB_01875, BDLOJB_02925, BDLOJB_04410, BDLOJB_04411, BDLOJB_02020, BDLOJB_04103, BDLOJB_01348, BDLOJB_01862, BDLOJB_02419, BDLOJB_02663, BDLOJB_03144, BDLOJB_03530, BDLOJB_04231, BDLOJB_00327, BDLOJB_05026, BDLOJB_03030, BDLOJB_02706, BDLOJB_04886, BDLOJB_03554, BDLOJB_04953, BDLOJB_02636, BDLOJB_02028, BDLOJB_02826, BDLOJB_03136, BDLOJB_04501, BDLOJB_02029, BDLOJB_00910, BDLOJB_02972, BDLOJB_02078, BDLOJB_00732, BDLOJB_01442, BDLOJB_02531